Arginine and proline metabolism in Desulfovibrio africanus str. Walvis Bay
Subsystem of Path2Models BMID000000141461, a genome-scale metabolic model of Desulfovibrio africanus str. Walvis Bay. It holds 36 reactions and 25 genes.
The model assigns no subsystems; reactions are grouped by the KEGG pathway of their KEGG reaction, so a group may be only a fragment of its pathway. Arrows are two-way because the pipeline did not curate directions.

1. 2-(Nomega-L-arginino)succinate arginine-lyase (fumarate-forming) (MNXR782_i), EC 4.3.2.1
   L-argininium(1+) + fumarate(2-) <=> (N(omega)-L-arginino)succinate(1-)  (intracellular)
   Genes: Desaf_2801

2. L-Citrulline:L-aspartate ligase (AMP-forming) (MNXR783_i), EC 6.3.4.5
   H(+) + diphosphate(3-) + AMP + (N(omega)-L-arginino)succinate(1-) <=> L-citrulline zwitterion + ATP + L-aspartate(1-)  (intracellular)
   Genes: Desaf_2799

3. L-Glutamate:ammonia ligase (ADP-forming) (MNXR32767_i), EC 6.3.1.2
   H(+) + L-glutamine zwitterion + ADP + phosphate <=> NH4(+) + ATP + L-glutamate  (intracellular)
   Genes: Desaf_1787 or Desaf_1788

4. (S)-1-pyrroline-5-carboxylate:NAD+ oxidoreductase (MNXR32068_i), EC 1.5.1.-, 1.5.1.12
   2 H2O + (S)-1-pyrroline-5-carboxylate + NAD(+) <=> H(+) + NADH(2-) + L-glutamate  (intracellular)
   Genes: Desaf_1525

5. (S)-1-pyrroline-5-carboxylate:NADP+ oxidoreductase (MNXR32829_i), EC 1.5.1.12
   2 H2O + (S)-1-pyrroline-5-carboxylate + NADP(+) <=> H(+) + NADPH + L-glutamate  (intracellular)
   Genes: Desaf_1525

6. acetyl-CoA:L-glutamate N-acetyltransferase (MNXR30582_i), EC 2.1.4.1, 2.3.1.1
   H(+) + CoA + N-acetyl-L-glutamate(2-) <=> acetyl-CoA(4-) + L-glutamate  (intracellular)
   Genes: Desaf_0351 or Desaf_2100

7. N2-Acetyl-L-ornithine:L-glutamate N-acetyltransferase (MNXR33559_i), EC 2.3.1.35
   L-ornithinium(1+) + N-acetyl-L-glutamate(2-) <=> N(2)-acetyl-L-ornithine zwitterion + L-glutamate  (intracellular)
   Genes: Desaf_0351

8. N2-Acetyl-L-ornithine amidohydrolase (MNXR437_i), EC 3.5.1.14, 3.5.1.16
   H2O + N(2)-acetyl-L-ornithine zwitterion <=> L-ornithinium(1+) + acetate  (intracellular)
   Genes: Desaf_0351

9. L-Arginine amidinohydrolase (MNXR780_i), EC 3.5.3.1
   H2O + L-argininium(1+) <=> L-ornithinium(1+) + urea  (intracellular)
   Genes: Desaf_0114

10. L-ornithine ammonia-lyase (cyclizing; L-proline-forming) (MNXR3985_i), EC 4.3.1.12
   L-ornithinium(1+) <=> L-proline + NH4(+)  (intracellular)
   Genes: Desaf_2510

11. Agmatine iminohydrolase (MNXR6639_i), EC 3.5.3.12
   H2O + agmatinium(2+) <=> N-carbamoylputrescinium(1+) + NH4(+)  (intracellular)
   Genes: Desaf_1506

12. N-Carbamoylputrescine amidohydrolase (MNXR6619_i), EC 3.5.1.53
   2 H(+) + N-carbamoylputrescinium(1+) + H2O <=> putrescine + CO(2) + NH4(+)  (intracellular)
   Genes: Desaf_1507

13. S-adenosyl-L-methionine carboxy-lyase [(5-deoxy-5-adenosyl)(3-aminopropyl)methylsulfonium-forming] (MNXR484_i), EC 4.1.1.50
   H(+) + S-adenosyl-L-methionine <=> CO(2) + S-adenosylmethioninaminium  (intracellular)
   Genes: Desaf_0899

14. L-arginine carboxy-lyase (agmatine-forming) (MNXR778_i), EC 4.1.1.19
   H(+) + L-argininium(1+) <=> CO(2) + agmatinium(2+)  (intracellular)
   Genes: Desaf_0542

15. carboxyspermidine carboxy-lyase (spermidine-forming) (MNXR61034_i), EC 4.1.1.-, 4.1.1.96
   H(+) + carboxyspermidine <=> spermidine(3+) + CO(2)  (intracellular)
   Genes: Desaf_0548

16. carboxynorspermidine carboxy-lyase (norspermidine-forming) (MNXR61035_i), EC 4.1.1.-, 4.1.1.96
   H(+) + carboxynorspermidine <=> CO(2) + bis(3-azaniumylpropyl)azanium  (intracellular)
   Genes: Desaf_0548

17. L-Glutamine amidohydrolase (MNXR32746_i), EC 1.4.1.13, 1.4.7.1, 3.5.1.2, 3.5.1.38, 4.3.3.6, 6.3.5.4, 6.3.5.5
   H2O + L-glutamine zwitterion <=> NH4(+) + L-glutamate  (intracellular)
   Genes: Desaf_1787 or Desaf_1788

18. L-erythro-4-hydroxyglutamate:2-oxoglutarate aminotransferase (MNXR59766_i), EC 2.6.1.1, 2.6.1.23
   2-oxoglutarate + 4-hydroxy-L-glutamate(1-) <=> L-glutamate + D-4-hydroxy-2-oxoglutarate  (intracellular)
   Genes: Desaf_0973 or Desaf_1752

19. D-Aspartate:2-oxoglutarate aminotransferase (MNXR59767_i), EC 2.6.1.21
   4-hydroxy-L-glutamate(1-) + oxaloacetate <=> D-4-hydroxy-2-oxoglutarate + D-aspartate(1-)  (intracellular)
   Genes: Desaf_0973 or Desaf_1752

20. L-Glutamate 5-semialdehyde:NAD+ oxidoreductase (MNXR32297_i), EC 1.5.1.12
   H2O + L-glutamic 5-semialdehyde zwitterion + NAD(+) <=> 2 H(+) + NADH(2-) + L-glutamate  (intracellular)
   Genes: Desaf_1525

21. ATP:L-glutamate 5-phosphotransferase (MNXR32778_i), EC 2.7.2.11
   ATP + L-glutamate <=> L-gamma-glutamyl phosphate(2-) + ADP  (intracellular)
   Genes: Desaf_1984

22. L-glutamate-5-semialdehyde:NADP+ 5-oxidoreductase (phosphorylating) (MNXR2454_i), EC 1.2.1.41
   H(+) + L-gamma-glutamyl phosphate(2-) + NADPH <=> L-glutamic 5-semialdehyde zwitterion + NADP(+) + phosphate  (intracellular)
   Genes: Desaf_0039

23. N-acetyl-L-glutamate-5-semialdehyde:NADP+ 5-oxidoreductase (phosphrylating) (MNXR571_i), EC 1.2.1.38
   H(+) + N-acetyl-L-gamma-glutamyl phosphate(3-) + NADPH <=> 2-acetamido-5-oxopentanoate + NADP(+) + phosphate  (intracellular)
   Genes: Desaf_0393

24. L-Proline:NADP+ 5-oxidoreductase (MNXR55820_i), EC 1.5.1.2
   2 H(+) + (S)-1-pyrroline-5-carboxylate + NADPH <=> L-proline + NADP(+)  (intracellular)
   Genes: Desaf_2142 or Desaf_1525

25. trans-4-Hydroxy-L-proline:NADP+ 5-oxidoreductase (MNXR3012_i), EC 1.5.1.12, 1.5.1.2
   H(+) + H(+) + NADPH + 1-pyrroline-3-hydroxy-5-carboxylate <=> NADP(+) + trans-4-hydroxy-L-proline zwitterion  (intracellular)
   Genes: Desaf_2142

26. trans-4-Hydroxy-L-proline:NAD+ 5-oxidoreductase (MNXR3011_i), EC 1.5.1.12, 1.5.1.2
   H(+) + H(+) + NADH(2-) + 1-pyrroline-3-hydroxy-5-carboxylate <=> NAD(+) + trans-4-hydroxy-L-proline zwitterion  (intracellular)
   Genes: Desaf_2142

27. trans-4-Hydroxy-L-proline:(acceptor) oxidoreductase (MNXR59472_i), EC 1.5.-.-, 1.5.1.12, 1.5.99.8
   H(+) + FADH2 + 1-pyrroline-3-hydroxy-5-carboxylate <=> trans-4-hydroxy-L-proline zwitterion + FAD  (intracellular)
   Genes: Desaf_2142

28. L-Proline:NAD+ 5-oxidoreductase (MNXR4062_i), EC 1.5.1.2, 1.5.99.8
   H(+) + H(+) + NADH(2-) + (S)-1-pyrroline-5-carboxylate <=> L-proline + NAD(+)  (intracellular)
   Genes: Desaf_2142 or Desaf_1525

29. L-1-Pyrroline-3-hydroxy-5-carboxylate:NAD+ oxidoreductase (MNXR26532_i), EC 1.5.1.-, 1.5.1.12
   2 H2O + NAD(+) + 1-pyrroline-3-hydroxy-5-carboxylate <=> H(+) + NADH(2-) + 4-hydroxy-L-glutamate(1-)  (intracellular)
   Genes: Desaf_1525

30. L-1-Pyrroline-3-hydroxy-5-carboxylate:NADP+ oxidoreductase (MNXR26535_i), EC 1.5.1.12
   2 H2O + NADP(+) + 1-pyrroline-3-hydroxy-5-carboxylate <=> H(+) + 4-hydroxy-L-glutamate(1-) + NADPH  (intracellular)
   Genes: Desaf_1525

31. L-erythro-4-Hydroxyglutamate:NAD+ oxidoreductase (MNXR54919_i), EC 1.5.1.12, 1.5.99.8
   H2O + L-4-hydroxyglutamate semialdehyde + NAD(+) <=> 2 H(+) + NADH(2-) + 4-hydroxy-L-glutamate(1-)  (intracellular)
   Genes: Desaf_1525

32. L-glutamate:NAD+ oxidoreductase (deaminating) (MNXR32818_i), EC 1.4.1.2, 1.4.1.3, 1.4.1.4
   H2O + NAD(+) + L-glutamate <=> H(+) + NADH(2-) + NH4(+) + 2-oxoglutarate  (intracellular)
   Genes: Desaf_0973 or Desaf_1752 or Desaf_1805 or Desaf_2454 or Desaf_3067

33. L-Glutamate:NADP+ oxidoreductase (deaminating) (MNXR33333_i), EC 1.4.1.13, 1.4.1.2, 1.4.1.3, 1.4.1.4
   H2O + NADP(+) + L-glutamate <=> H(+) + NH4(+) + 2-oxoglutarate + NADPH  (intracellular)
   Genes: Desaf_0973 or Desaf_1752 or Desaf_1805 or Desaf_2454 or Desaf_3067

34. L-proline:(acceptor) oxidoreductase (MNXR56693_i), EC 1.5.99.8
   H(+) + AH2 + (S)-1-pyrroline-5-carboxylate <=> L-proline + an oxidized electron acceptor  (intracellular)
   Genes: Desaf_1525 or Desaf_2142

35. ATP:N-acetyl-L-glutamate 5-phosphotransferase (MNXR382_i), EC 2.7.2.8
   ATP + N-acetyl-L-glutamate(2-) <=> N-acetyl-L-gamma-glutamyl phosphate(3-) + ADP  (intracellular)
   Genes: Desaf_2689

36. Creatinine amidohydrolase (MNXR6028_i), EC 3.5.2.10
   creatinine + H2O <=> creatine zwitterion  (intracellular)
   Genes: Desaf_2864

Genes: Desaf_2799, Desaf_2801, Desaf_1787, Desaf_1788, Desaf_1525, Desaf_0899, Desaf_0114, Desaf_0351, Desaf_2100, Desaf_2689, Desaf_0393, Desaf_2142, Desaf_0973, Desaf_1752, Desaf_0542, Desaf_1506, Desaf_1507, Desaf_1984, Desaf_0039, Desaf_2510, Desaf_2864, Desaf_0548, Desaf_1805, Desaf_2454, Desaf_3067